Organism: Escherichia coli
Category: Metabolic

## Summary
Phospholipids are membrane components in E. coli. The major phospholipids of E. coli are phosphatidylethanolamine, phosphatidylglycerol and cardiolipin. All phospholipids contain sn-glycerol-3-phosphate esterified with fatty acids at the sn-1 and sn-2 positions. The reaction starts from a glycerone phosphate (dihydroxyacetone phosphate) produced in glycolysis. The glycerone phosphate is transformed to a sn-glycerol 3-phosphate (glycerol 3 phosphate) by NADPH driven glycerol-3-phosphate dehydrogenase. Sn-glycerol 3-phosphate is transformed to a 1-acyl-sn-glycerol 3-phosphate(1-oleyl-2-lyso-phosphatidate , 1-palmitoylglycerol 3-phosphate , 1-stearoyl-sn-glycerol 3-phosphate). This can be achieve by a sn-glycerol-3-phosphate 1-0-acyltransferase that interacts either with a long-chain acyl-CoA or with an acyl-[acp]. The 1-acyl-sn-glycerol 3-phosphate is transformed into a 1,2-diacyl-sn-glycerol 3-phosphate through a 1-acylglycerol-3-phosphate O-acyltransferase. This compound is then converted into a CPD-diacylglycerol through a CTP (phosphatidate cytididyltransferase. CPD-diacylglycerol can be transformed either to a L-1-phosphatidylserine or a L-1-phosphatidylglycerol-phosphate through a phosphatidylserine synthase or a phosphatidylglycerophosphate synthase respectively. The L-1-phosphatidylserine transforms into L-1-phosphatidylethanolamine through a phosphatidylserine decarboxylase, o the other hand L-1-phosphatidylglycerol-phosphate gets transformed into a L-1-phosphatidyl-glycerol through a phosphatidylglycerophosphatase. These 2 products combines produce a cardiolipin and a ethanolamine. The L-1 phosphatidyl-glycerol can also interact with cardiolipin synthase resulting in a glycerol and a cardiolipin.

## References
PMID 26443744

Pathway: Phospholipid Biosynthesis CL(10:0/15:1(9Z)/22:1(11Z)/23:1(9Z)) (PW756739)